One subsystem of AGORA2 Bacteroides vulgatus ERR2230134, a genome-scale metabolic model of Bacteroides vulgatus ERR2230134, version 2.01: 23 reactions and 11 genes.

- (R)-2,3-Dihydroxy-3-methylpentanoate + Nicotinamide adenine dinucleotide phosphate ⇌ (R)-3-Hydroxy-3-methyl-2-oxopentanoate + proton + Nicotinamide adenine dinucleotide phosphate - reduced in the cytosol. (R)-2,3-Dihydroxy-3-methylpentanoate:NADP+ oxidoreductase (EC 1.1.1.86), encoded by ERR2230134.contigs.RAST.CDS.1205.
- (S)-2-Aceto-2-hydroxybutanoate ⇌ (R)-3-Hydroxy-3-methyl-2-oxopentanoate in the cytosol. (S)-2-Aceto-2-hydroxybutanoate isomerase (EC 1.1.1.86, 5.4.99.3), encoded by ERR2230134.contigs.RAST.CDS.1205.
- (R)-2,3-Dihydroxy-3-methylbutanoate → 3-methyl-2-oxobutanoate + Water in the cytosol. dihydroxy-acid dehydratase (2,3-dihydroxy-3-methylbutanoate) (EC 4.2.1.9), encoded by ERR2230134.contigs.RAST.CDS.1209.
- 3-Carboxy-3-hydroxy-4-methylpentanoate + Coenzyme A + proton ⇌ 3-methyl-2-oxobutanoate + Acetyl-CoA + Water in the cytosol. 3-methyl-2-oxobutanoate synthase (EC 2.3.3.13, 4.1.3.12), encoded by ERR2230134.contigs.RAST.CDS.293.
- 2-Oxoglutarate + L-valine ⇌ 3-methyl-2-oxobutanoate + L-glutamate in the cytosol. Valine Transaminase (EC 2.6.1.42, 2.6.1.6), encoded by ERR2230134.contigs.RAST.CDS.2261.
- 2-Oxoglutarate + L-isoleucine ⇌ 3-methyl-2-oxopentanoate + L-glutamate in the cytosol. Isoleucine Transaminase (EC 2.6.1.42), encoded by ERR2230134.contigs.RAST.CDS.2261.
- 3-methyl-2-oxopentanoate + Coenzyme A + Nicotinamide adenine dinucleotide → 2-methylbutanoyl-CoA(4-) + Carbon dioxide + Nicotinamide adenine dinucleotide - reduced in the cytosol. 2-oxoisovalerate dehydrogenase (acylating; 3-methyl-2-oxopentanoate) (EC 1.2.1.25), no gene assigned.
- 2-Oxoglutarate + L-leucine ⇌ 4-methyl-2-oxopentanoate + L-glutamate in the cytosol. Leucine Transaminase (EC 2.6.1.42, 2.6.1.6, 2.6.1.67), encoded by ERR2230134.contigs.RAST.CDS.2261.
- 4-methyl-2-oxopentanoate + Coenzyme A + Nicotinamide adenine dinucleotide ⇌ Carbon dioxide + Isovaleryl-CoA + Nicotinamide adenine dinucleotide - reduced in the cytosol. 2-oxoisovalerate dehydrogenase (acylating; 4-methyl-2-oxopentaoate) (EC 1.2.1.25), no gene assigned.
- (R)-2,3-Dihydroxy-3-methylpentanoate → 3-methyl-2-oxopentanoate + Water in the cytosol. Dihydroxy-acid dehydratase (2,3-dihydroxy-3-methylpentanoate) (EC 4.2.1.9), encoded by ERR2230134.contigs.RAST.CDS.1209.
- 3-Carboxy-2-hydroxy-4-methylpentanoate + Nicotinamide adenine dinucleotide ⇌ 3-Carboxy-4-methyl-2-oxopentanoate + proton + Nicotinamide adenine dinucleotide - reduced in the cytosol. 3-isopropylmalate dehydrogenase (EC 1.1.1.85), encoded by ERR2230134.contigs.RAST.CDS.297.
- 3-Carboxy-4-methyl-2-oxopentanoate + proton → 4-methyl-2-oxopentanoate + Carbon dioxide in the cytosol. 2-Oxo-4-methyl-3-carboxypentanoate decarboxylation (EC 1.1.1.85), no gene assigned.
- 3-Carboxy-2-hydroxy-4-methylpentanoate ⇌ 2-Isopropylmaleate + Water in the cytosol. 3-isopropylmalate dehydratase (EC 4.2.1.33), encoded by ERR2230134.contigs.RAST.CDS.295 or ERR2230134.contigs.RAST.CDS.294 or (ERR2230134.contigs.RAST.CDS.295 and ERR2230134.contigs.RAST.CDS.294).
- 2-Isopropylmaleate + Water ⇌ 3-Carboxy-3-hydroxy-4-methylpentanoate in the cytosol. 2-isopropylmalate hydratase (EC 4.2.1.33), encoded by ERR2230134.contigs.RAST.CDS.295 or ERR2230134.contigs.RAST.CDS.294 or (ERR2230134.contigs.RAST.CDS.295 and ERR2230134.contigs.RAST.CDS.294).
- (R)-2,3-Dihydroxy-3-methylbutanoate + Nicotinamide adenine dinucleotide phosphate ⇌ (S)-2-Acetolactate + proton + Nicotinamide adenine dinucleotide phosphate - reduced in the cytosol. ketol-acid reductoisomerase (2,3-dihydroxy-3-methylbutanoate) (EC 1.1.1.86), encoded by ERR2230134.contigs.RAST.CDS.1205.
- (S)-2-Acetolactate + Thiamine diphosphate ⇌ Hydroxy ethyl Thiamin diphosphate + Pyruvate in the cytosol. 2-Acetolactate pyruvate-lyase (carboxylating) (EC 2.2.1.6), encoded by ERR2230134.contigs.RAST.CDS.1207 and ERR2230134.contigs.RAST.CDS.1208.
- 2-Oxobutanoate + Hydroxy ethyl Thiamin diphosphate ⇌ (S)-2-Aceto-2-hydroxybutanoate + Thiamine diphosphate in the cytosol. (S)-2-Aceto-2-hydroxybutanoate pyruvate-lyase (carboxylating) (EC 2.2.1.6), encoded by ERR2230134.contigs.RAST.CDS.1208 and ERR2230134.contigs.RAST.CDS.1207.
- proton + Pyruvate + Thiamine diphosphate → Carbon dioxide + Hydroxy ethyl Thiamin diphosphate in the cytosol. pyruvatethiamin diphosphate acetaldehydetransferase (EC 2.2.1.6), encoded by ERR2230134.contigs.RAST.CDS.1207 and ERR2230134.contigs.RAST.CDS.1208.
- (S)-2-Acetolactate ⇌ 2-Oxo-3-hydroxyisovalerate in the cytosol. (S)-2-Acetolactate isomerase (EC 5.4.99.3, 1.1.1.86), encoded by ERR2230134.contigs.RAST.CDS.1205.
- (R)-2,3-Dihydroxy-3-methylbutanoate + Nicotinamide adenine dinucleotide phosphate ⇌ 2-Oxo-3-hydroxyisovalerate + proton + Nicotinamide adenine dinucleotide phosphate - reduced in the cytosol. ketol-acid reductoisomerase (2,3-dihydroxy-3-methylbutanoate) (EC 1.1.1.86), encoded by ERR2230134.contigs.RAST.CDS.1205.
- 2 Water + 3 L-leucine → Carbon dioxide + 2 Isocaproate + Isovalerate, 3-Methylbutanoate + 3 Ammonium in the cytosol. Leucine oxidation by gut bacteria, no gene assigned.
- proton + (S)-methylmalonyl-CoA(5-) → Carbon dioxide + Propanoyl-CoA in the cytosol. Methylmalonyl Coenzyme A Decarboxylase (EC 4.1.1.9), encoded by ERR2230134.contigs.RAST.CDS.230 or ERR2230134.contigs.RAST.CDS.233.
- 4 Water + 5 L-valine → Carbon dioxide + proton + 6 Isobutyrate, 2-Methylpropanoate + 5 Ammonium in the cytosol. Valine oxidation by gut bacteria, no gene assigned.

Genes: ERR2230134.contigs.RAST.CDS.1205, ERR2230134.contigs.RAST.CDS.293, ERR2230134.contigs.RAST.CDS.1208, ERR2230134.contigs.RAST.CDS.1207, ERR2230134.contigs.RAST.CDS.1209, ERR2230134.contigs.RAST.CDS.2261, ERR2230134.contigs.RAST.CDS.297, ERR2230134.contigs.RAST.CDS.295, ERR2230134.contigs.RAST.CDS.294, ERR2230134.contigs.RAST.CDS.230, ERR2230134.contigs.RAST.CDS.233

Subsystem: Valine, leucine, and isoleucine metabolism